One subsystem of Path2Models BMID000000142115, a genome-scale metabolic model of Pseudomonas stutzeri CCUG 29243: 6 reactions and 9 genes.
The model assigns no subsystems; reactions are grouped by the KEGG pathway of their KEGG reaction, so a group may be only a fragment of its pathway. Arrows are two-way because the pipeline did not curate directions.

1. Phosphonoacetate phosphonohydrolase, EC 3.11.1.2
   H2O + hydrogen phosphonatoacetate(2-) <-> H(+) + acetate + phosphate  (intracellular)
   Genes: A458_03590
   KEGG R00318

2. acetyl-CoA:demethylphosphinothricin N-acetyltransferase, EC 2.3.1.-
   H(+) + CoA + N-acetyl demethylphosphinothricin <-> acetyl-CoA(4-) + demethyl-phosphinothricin  (intracellular)
   Genes: A458_02840
   KEGG R08871

3. RXN0-6732.c, EC 2.7.8.37
   H(+) + methylphosphonate + ATP <-> alpha-D-ribose 1-methylphosphonate 5-triphosphate + adenine  (intracellular)
   Genes: A458_00490 or A458_00505 or A458_00510 or A458_00515
   KEGG R10185

4. RXN0-6733.c, EC 3.6.1.63
   2 H(+) + diphosphate(3-) + alpha-D-ribose 1-methylphosphonate 5-phosphate <-> alpha-D-ribose 1-methylphosphonate 5-triphosphate + H2O  (intracellular)
   Genes: A458_00485
   KEGG R10186

5. alpha-D-Ribose 1-methylphosphonate 5-phosphate <=> alpha-D-Ribose-1,2-cyclic-phosphate-5-phosphate + Methane, EC 4.7.1.1
   alpha-D-ribose 1-methylphosphonate 5-phosphate <-> kegg_C20440 + methane  (intracellular)
   Genes: A458_00500
   KEGG R10204

6. alpha-D-Ribose-1,2-cyclic-phosphate-5-phosphate + H2O <=> D-Ribose 1,5-bisphosphate, EC 3.1.4.55
   kegg_C20440 + H2O <-> alpha-D-ribose 1,5-bisphosphate  (intracellular)
   Genes: A458_00475
   KEGG R10205

Genes: A458_03590, A458_02840, A458_00490, A458_00505, A458_00510, A458_00515, A458_00485, A458_00500, A458_00475

Subsystem: Phosphonate and phosphinate metabolism